A KEGG organism pathway
Organism: Reichenbachiella carrageenanivorans (Prokaryotes > Bacteria > Bacteroidota > Reichenbachiella)
The steps and any description are KEGG's general ones. This genome's genes are matched to them by orthology.

## Reaction sequence 1
(1) D-Glucose 1-phosphate => dTDP-glucose. dTTP + D-Glucose 1-phosphate <=> Diphosphate + dTDP-glucose (R02328, EC 2.7.7.24). Catalysed by glucose-1-phosphate thymidylyltransferase: rfbA (N7E81_05845).
(2) dTDP-glucose => dTDP-4-oxo-6-deoxy-D-glucose. dTDP-glucose <=> dTDP-4-oxo-6-deoxy-D-glucose + H2O (R06513, EC 4.2.1.46). Catalysed by dTDP-glucose 4,6-dehydratase: N7E81_05835, rfbB (N7E81_06775).
(3) dTDP-4-oxo-6-deoxy-D-glucose <=> dTDP-4-dehydro-beta-L-rhamnose (R06514, EC 5.1.3.13). Catalysed by dTDP-4-dehydrorhamnose 3,5-epimerase: N7E81_04745, rfbC (N7E81_05840).
(4) dTDP-4-dehydro-beta-L-rhamnose => dTDP-L-rhamnose. dTDP-L-rhamnose + NADP+ <=> dTDP-4-dehydro-beta-L-rhamnose + NADPH + H+ (R02777, EC 1.1.1.133). Catalysed by dTDP-4-dehydrorhamnose reductase: rfbD (N7E81_03850).

## Reaction sequence 2
(1) UDP-N-acetyl-alpha-D-glucosamine => UDP-N-acetyl-2-amino-2-deoxy-D-glucuronate. UDP-N-acetyl-alpha-D-glucosamine + 2 NAD+ + H2O <=> UDP-N-acetyl-2-amino-2-deoxy-D-glucuronate + 2 NADH + 2 H+ (R00421, EC 1.1.1.136). Catalysed by UDP-N-acetyl-D-glucosamine/UDP-N-acetyl-D-galactosamine dehydrogenase: N7E81_05830.
(2) UDP-N-acetyl-2-amino-2-deoxy-D-glucuronate <=> UDP-N-acetyl-D-galactosaminuronic acid (R08706, EC 5.1.3.45). Catalysed by UDP-N-acetylglucosamine/UDP-N-acetyl-alpha-D-glucosaminouronate 4-epimerase: N7E81_16370.
(3) From the substrate of step 1: UDP-N-acetyl-alpha-D-glucosamine <=> UDP-N-acetyl-D-galactosamine (R00418, EC 5.1.3.7). Catalysed by UDP-N-acetylglucosamine/UDP-N-acetyl-alpha-D-glucosaminouronate 4-epimerase: N7E81_16370.
(4) UDP-N-acetyl-D-galactosamine => UDP-N-acetyl-D-galactosaminuronic acid. UDP-N-acetyl-D-galactosamine + 2 NAD+ + H2O <=> UDP-N-acetyl-D-galactosaminuronic acid + 2 NADH + 2 H+ (R06894, EC 1.1.1.-). Catalysed by UDP-N-acetyl-D-glucosamine/UDP-N-acetyl-D-galactosamine dehydrogenase: N7E81_05830.

## Reaction sequence 3
(1) D-Fructose 6-phosphate <=> D-Mannose 6-phosphate. D-Mannose 6-phosphate <=> D-Fructose 6-phosphate (R00772, EC 5.3.1.8). Catalysed by mannose-6-phosphate isomerase: manA (N7E81_18560).
(2) D-Mannose 6-phosphate <=> D-Mannose 1-phosphate (R01818, EC 5.4.2.8). Catalysed by phosphomannomutase: glmM (N7E81_04480), glmM (N7E81_09385).
(3) D-Mannose 1-phosphate => GDP-mannose. GTP + D-Mannose 1-phosphate <=> Diphosphate + GDP-mannose (R00885, EC 2.7.7.13). Catalysed by mannose-1-phosphate guanylyltransferase: N7E81_05630.

## Reaction sequence 4
(1) alpha-D-Galactose => alpha-D-Galactose 1-phosphate. ATP + alpha-D-Galactose <=> ADP + alpha-D-Galactose 1-phosphate (R01092, EC 2.7.1.6). Catalysed by galactokinase: N7E81_00025.
(2) alpha-D-Galactose 1-phosphate => UDP-alpha-D-galactose. UDP-glucose + alpha-D-Galactose 1-phosphate <=> D-Glucose 1-phosphate + UDP-alpha-D-galactose (R00955, EC 2.7.7.12). Catalysed by UDPglucose--hexose-1-phosphate uridylyltransferase: N7E81_00020.

## Reaction sequence 5 (genes listed for only part of it)
(1) D-Fructose 6-phosphate => D-Glucosamine 6-phosphate. L-Glutamine + D-Fructose 6-phosphate <=> L-Glutamate + D-Glucosamine 6-phosphate (R00768, EC 2.6.1.16). Catalysed by glutamine---fructose-6-phosphate transaminase (isomerizing): glmS (N7E81_06500).
(2) D-Glucosamine 6-phosphate => alpha-D-Glucosamine 1-phosphate. Reaction R02060. No gene is listed for this step.
(3) alpha-D-Glucosamine 1-phosphate => N-Acetyl-alpha-D-glucosamine 1-phosphate. Reaction R05332. No gene is listed for this step.
(4) N-Acetyl-alpha-D-glucosamine 1-phosphate => UDP-N-acetyl-alpha-D-glucosamine. Reaction R00416. No gene is listed for this step.
(5) UDP-N-acetyl-alpha-D-glucosamine => UDP-N-acetyl-3-(1-carboxyvinyl)-D-glucosamine. Phosphoenolpyruvate + UDP-N-acetyl-alpha-D-glucosamine <=> UDP-N-acetyl-3-(1-carboxyvinyl)-D-glucosamine + Orthophosphate (R00660, EC 2.5.1.7). Catalysed by UDP-N-acetylglucosamine 1-carboxyvinyltransferase: murA (N7E81_00525).
(6) UDP-N-acetyl-3-(1-carboxyvinyl)-D-glucosamine => UDP-N-acetylmuramate. UDP-N-acetylmuramate + NAD+ <=> UDP-N-acetyl-3-(1-carboxyvinyl)-D-glucosamine + NADH + H+ (R03191, EC 1.3.1.98). Catalysed by UDP-N-acetylmuramate dehydrogenase: murB (N7E81_17000). Alternatively: UDP-N-acetylmuramate + NADP+ <=> UDP-N-acetyl-3-(1-carboxyvinyl)-D-glucosamine + NADPH + H+ (R03192, EC 1.3.1.98). Catalysed by UDP-N-acetylmuramate dehydrogenase: murB.

## Reaction sequence 6 (genes listed for only part of it)
(1) alpha-D-Glucose => alpha-D-Glucose 6-phosphate. ATP + alpha-D-Glucose <=> ADP + alpha-D-Glucose 6-phosphate (R01786, EC 2.7.1.2). Catalysed by glucokinase: N7E81_11410, N7E81_14300.
(2) alpha-D-Glucose 6-phosphate => D-Glucose 1-phosphate. D-Glucose 1-phosphate <=> alpha-D-Glucose 6-phosphate (R00959, EC 5.4.2.2). Catalysed by phosphoglucomutase: N7E81_18175.
(3) D-Glucose 1-phosphate => UDP-glucose. Reaction R00289. No gene is listed for this step.

## Reaction sequence 7 (genes listed for only part of it)
(1) UDP-N,N'-diacetylbacillosamine => 2,4-Diacetamido-2,4,6-trideoxy-D-mannopyranose. Reaction R10187. No gene is listed for this step.
(2) 2,4-Diacetamido-2,4,6-trideoxy-D-mannopyranose => N,N'-Diacetyllegionaminate. 2,4-Diacetamido-2,4,6-trideoxy-D-mannopyranose + Phosphoenolpyruvate + H2O <=> N,N'-Diacetyllegionaminate + Orthophosphate (R10304, EC 2.5.1.101). Catalysed by N,N'-diacetyllegionaminate synthase: neuB (N7E81_05775).
(3) N,N'-Diacetyllegionaminate => CMP-N,N'-diacetyllegionaminate. CTP + N,N'-Diacetyllegionaminate <=> CMP-N,N'-diacetyllegionaminate + Diphosphate (R10182, EC 2.7.7.82). Catalysed by CMP-N,N'-diacetyllegionaminic acid synthase: N7E81_05755.

## Further reactions
* UDP-N-acetyl-alpha-D-glucosamine => UDP-2-acetamido-2,6-dideoxy-beta-L-arabino-hexos-4-ulose. UDP-N-acetyl-alpha-D-glucosamine <=> UDP-2-acetamido-2,6-dideoxy-beta-L-arabino-hexos-4-ulose + H2O (R09697, EC 4.2.1.115). Catalysed by UDP-N-acetylglucosamine 4,6-dehydratase: N7E81_08380.
* Sedoheptulose 7-phosphate <=> D-glycero-beta-D-manno-Heptose 7-phosphate (R05645, EC 5.3.1.28). Catalysed by D-sedoheptulose 7-phosphate isomerase: lpcA (N7E81_07870).
* 3-Deoxy-D-manno-octulosonate 8-phosphate => 3-Deoxy-D-manno-octulosonate. 3-Deoxy-D-manno-octulosonate 8-phosphate + H2O <=> 3-Deoxy-D-manno-octulosonate + Orthophosphate (R03350, EC 3.1.3.45). Catalysed by 3-deoxy-D-manno-octulosonate 8-phosphate phosphatase (KDO 8-P phosphatase): N7E81_11265.
* Sedoheptulose 7-phosphate <=> D-glycero-alpha-D-manno-Heptose 7-phosphate (R09769, EC 5.3.1.28). Catalysed by D-sedoheptulose 7-phosphate isomerase: lpcA.
* UDP-glucose => UDP-glucuronate. UDP-glucose + H2O + 2 NAD+ <=> UDP-glucuronate + 2 NADH + 2 H+ (R00286, EC 1.1.1.22). Catalysed by UDPglucose 6-dehydrogenase: N7E81_06785.
* UDP-glucose <=> UDP-alpha-D-galactose (R00291, EC 5.1.3.2). Catalysed by UDP-glucose 4-epimerase: galE (N7E81_06780), galE (N7E81_08100), N7E81_08385.
* alpha-D-Glucose 6-phosphate <=> D-Fructose 6-phosphate (R13199, EC 5.3.1.9). Catalysed by glucose-6-phosphate isomerase: pgi (N7E81_12215).
* D-Fructose => D-Fructose 6-phosphate. ATP + D-Fructose <=> ADP + D-Fructose 6-phosphate (R00760, EC 2.7.1.4). Catalysed by fructokinase: N7E81_04360, N7E81_07875.

The pathway described above: Biosynthesis of nucleotide sugars - Reichenbachiella carrageenanivorans
KEGG pathway rcg01250
Class: Pathway map

## Modules complete in this genome
* UDP-Gal biosynthesis, Gal => UDP-Gal (M00554)
* dTDP-L-Rha biosynthesis, Glc-1P => dTDP-L-Rha (M00793)
* UDP-GalNAcA biosynthesis, UDP-GlcNAc => UDP-GalNAcA (M01036)
* GDP-Man biosynthesis, Fru-6P => GDP-Man (M01000)
